Glycerophospholipid metabolism in Shewanella oneidensis
Subsystem of Shewanella_oneidensis_MR-1_SEED_model (cdanielmachado/carveme_paper), a genome-scale metabolic model of Shewanella oneidensis. It holds 10 reactions and 10 genes.
The model file names no subsystems; reactions are grouped by the subsystem or pathway that their identifiers have in BiGG, VMH, KEGG or MetaCyc, so a group may be only a fragment of its pathway.

1. Serine-phosphoethanolamine ethanolaminephosphohydrolase, EC 3.1.4.13
   H2O + Serine phosphoethanolamine <-> L-Serine + H+ + Phosphoethanolamine  (cytosol_0)
   Genes: SO3901

2. CTP:ethanolamine-phosphate cytidylyltransferase, EC 2.7.7.14
   CTP + Phosphoethanolamine <-> PPi + CDPethanolamine  (cytosol_0)
   Genes: SO1171

3. sn-Glycero-3-phosphocholine glycerophosphohydrolase, EC 3.1.4.2, 3.1.4.46
   H2O + Glycerophosphocholine -> H+ + Glycerol-3-phosphate + Choline  (cytosol_0)
   Genes: SO0587 or NP_716222.1

4. sn-Glycerol-3-phosphate:NADP+ 2-oxidoreductase, EC 1.1.1.94
   NADP + Glycerol-3-phosphate <-> NADPH + H+ + Glycerone-phosphate  (cytosol_0)
   Genes: SO0053 or SO0053

5. sn-Glycerol-3-phosphate:NAD+ 2-oxidoreductase, EC 1.1.1.8, 1.1.1.94
   NAD + Glycerol-3-phosphate <-> NADH + H+ + Glycerone-phosphate  (cytosol_0)
   Genes: SO0053 or SO0053

6. Acyl-CoA:glycerone-phosphate O-acyltransferase, EC 2.3.1.42
   Glycerone-phosphate + Acyl-CoA <-> CoA + Acylglycerone phosphate  (cytosol_0)
   Genes: SO1676

7. sn-Glycerol-3-phosphate:(acceptor) 2-oxidoreductase, EC 1.1.5.3, 1.1.99.5
   FAD + H+ + Glycerol-3-phosphate <-> Glycerone-phosphate + FADH2  (cytosol_0)
   Genes: SO0978

8. Phosphatidylcholine:sterol O-acyltransferase, EC 2.3.1.43
   Sterol + Lecithin <-> 2-Lysolecithin + Steryl ester  (cytosol_0)
   Genes: SO2739

9. sn-Glycero-3-phosphoethanolamine glycerophosphohydrolase, EC 3.1.4.2, 3.1.4.46
   H2O + Glycerophosphoethanolamine -> H+ + Glycerol-3-phosphate + Aminoethanol  (cytosol_0)
   Genes: SO0587 or NP_716222.1

10. ethanolamine ammonia lyase acetaldehyde forming, EC 4.3.1.7
   Aminoethanol -> NH3 + Acetaldehyde  (cytosol_0)
   Genes: NP_718219.1 or SO2635

Genes: NP_718219.1, SO2635, SO0053, SO3901, SO0587, NP_716222.1, SO2739, SO1171, SO1676, SO0978